A KEGG organism pathway
Organism: Rhizobium etli bv. phaseoli IE4803 (Prokaryotes > Bacteria > Alphaproteobacteria > Rhizobium)
Derived from the reference map by orthology, which does not show that the pathway is active here.

## Reactions
  Sulfate => Adenylyl sulfate. ATP + Sulfate <=> Diphosphate + Adenylyl sulfate (R00529, EC 2.7.7.4). Catalysed by sulfate adenylyltransferase subunit 1: cysN (IE4803_CH01153); sulfate adenylyltransferase subunit 2: cysD (IE4803_CH01154).
  3'-Phosphoadenylyl sulfate => Sulfite. Thioredoxin + 3'-Phosphoadenylyl sulfate <=> Thioredoxin disulfide + Sulfite + Adenosine 3',5'-bisphosphate (R02021, EC 1.8.4.8). Catalysed by phosphoadenosine phosphosulfate reductase: cysH (IE4803_CH01155).
  Sulfite => Hydrogen sulfide. Hydrogen sulfide + 3 NADP+ + 3 H2O <=> Sulfite + 3 NADPH + 3 H+ (R00858, EC 1.8.1.2). Catalysed by sulfite reductase (NADPH) hemoprotein beta-component: IE4803_CH02033.
  Hydrogen sulfide => L-Cysteine. O-Acetyl-L-serine + Hydrogen sulfide <=> L-Cysteine + Acetate (R00897, EC 2.5.1.47). Catalysed by cysteine synthase: cysK (IE4803_CH00350), cysB (IE4803_CH01806).

The pathway described above: Sulfur cycle - Rhizobium etli bv. phaseoli IE4803
KEGG pathway rep01320
Class: Pathway map

## Modules complete in this genome
  Cysteine biosynthesis, serine => cysteine (M00021)
